One subsystem of mcadre_results (LewisLabUCSD/iCHO3K), a genome-scale metabolic model of Homo sapiens: 79 reactions and 39 genes.

- galactosyl glucosyl ceramide + UDPgalactose → H+ + trihexosyl ceramide (homo sapiens) + UDP in the cytosol. Lactosylceramide 4-alpha-galactosyltransferase, encoded by A4GALT.
- H2O + sulfatide galactocerebroside (homo sapiens) → galactocerebroside (homo sapiens) + H+ + Sulfate in the lysosome. Arylsulfatase A, encoded by ARSA.
- galactocerebroside (homo sapiens) + H2O → ceramide (homo sapiens) + D-Galactose in the lysosome. Galactocerebrosidase, encoded by GALC.
- ceramide (homo sapiens) + H2O → R total + Sphingosine in the lysosome. N-acylsphingosine amidohydrolase, encoded by (ASAH1) or (ASAH1).
- galactocerebroside (homo sapiens) + UDPgalactose → Digalactosylceramide + H+ + UDP in the Golgi apparatus. UDP-GlcNAc:betaGal beta-1,3-N-acetylglucosaminyltransferase 3, Golgi apparatus, encoded by B3GNT3.
- Digalactosylceramide + 3'-Phosphoadenylyl sulfate → Digalactosylceramidesulfate + H+ + Adenosine 3',5'-bisphosphate in the Golgi apparatus. Galactosylceramide sulfotransferase (EC 2.8.2.11), encoded by GAL3ST1.
- glucocerebroside (homo sapiens) + UDPgalactose → galactosyl glucosyl ceramide + H+ + UDP in the Golgi apparatus. UDP-GlcNAc:betaGal beta-1,3-N-acetylglucosaminyltransferase 3, Golgi apparatus, encoded by B3GNT3.
- galactosyl glucosyl ceramide + UDPgalactose → H+ + trihexosyl ceramide (homo sapiens) + UDP in the Golgi apparatus. Lactosylceramide 4-alpha-galactosyltransferase, encoded by A4GALT.
- trihexosyl ceramide (homo sapiens) + UDP-N-acetyl-D-galactosamine → globoside (homo sapiens) + H+ + UDP in the Golgi apparatus. Beta-1,3-galactosyltransferase 3, encoded by (B3GALNT1) or (B3GALNT1) or (B3GALNT1) or (B3GALNT1).
- globoside (homo sapiens) + UDPgalactose → galactosylgloboside (homo sapiens) + H+ + UDP in the Golgi apparatus. Beta-1,3-galactosyltransferase 5, encoded by (B3GALT5) or (B3GALT5) or (B3GALT5) or (B3GALT5) or (B3GALT5).
- galactosylgloboside (homo sapiens) + UDP-N-acetyl-D-glucosamine → GlcNAc-Gal globoside (homo sapiens) + H+ + UDP in the Golgi apparatus. UDP-GlcNAc:betaGal beta-1,3-N-acetylglucosaminyltransferase 3, Golgi apparatus, encoded by B3GNT3.
- GlcNAc-Gal globoside (homo sapiens) + UDPgalactose → Gal-GlcNAc-Gal globoside (homo sapiens) + H+ + UDP in the Golgi apparatus. UDP-GlcNAc:betaGal beta-1,3-N-acetylglucosaminyltransferase 3, Golgi apparatus, encoded by B3GNT3.
- galactosylgloboside (homo sapiens) + GDP-L-fucose → fucosyl galactosylgloboside (homo sapiens) + GDP + H+ in the Golgi apparatus. Galactoside 2-alpha-L-fucosyltransferase 1, encoded by FUT1.
- CMP-N-acetylneuraminate + galactosylgloboside (homo sapiens) → sialyl galactosylgloboside (homo sapiens) + CMP + H+ in the Golgi apparatus. Beta-galactoside alpha-2,3-sialyltransferase, Golgi apparatus, encoded by ST3GAL2.
- sialyl galactosylgloboside (homo sapiens) + CMP-N-acetylneuraminate → sialyl (1,3) sialyl (2,6) galactosylgloboside (homo sapiens) + CMP + H+ in the Golgi apparatus. Alpha-N-acetylgalactosaminide alpha-2,6-sialyltransferase 2, encoded by ST6GALNAC2.
- sialyl galactosylgloboside (homo sapiens) + CMP-N-acetylneuraminate → sialyl (2,3) sialyl (2,6) galactosylgloboside (homo sapiens) + CMP + H+ in the Golgi apparatus. Alpha-N-acetylgalactosaminide alpha-2,6-sialyltransferase 2, encoded by ST6GALNAC2.
- sialyl galactosylgloboside (homo sapiens) + CMP-N-acetylneuraminate → disialyl galactosylgloboside (homo sapiens) + CMP + H+ in the Golgi apparatus. Beta-galactoside alpha-2,3-sialyltransferase, encoded by ST8SIA1.
- N-Acetyl-D-galactosamine + globoside (homo sapiens) → beta GalNAc globoside (homo sapiens) + H2O in the Golgi apparatus. UDP-GlcNAc:betaGal beta-1,3-N-acetylglucosaminyltransferase 3, Golgi apparatus, encoded by B3GNT3.
- globoside (homo sapiens) + UDP-N-acetyl-D-galactosamine → alpha GalNAc globoside (homo sapiens) + H+ + UDP in the Golgi apparatus. globoside alpha-1,3-N-acetylgalactosaminyltransferase 1, encoded by GBGT1.
- trihexosyl ceramide (homo sapiens) + UDPgalactose → Gal-Gal-Gal-Glc-Cer (homo sapiens) + H+ + UDP in the Golgi apparatus. UDP-GlcNAc:betaGal beta-1,3-N-acetylglucosaminyltransferase 3, Golgi apparatus, encoded by B3GNT3.
- Gal-Gal-Gal-Glc-Cer (homo sapiens) + UDPgalactose → Gal-Gal-Gal-Gal-Glc-Cer (homo sapiens) + H+ + UDP in the Golgi apparatus. UDP-GlcNAc:betaGal beta-1,3-N-acetylglucosaminyltransferase 3, Golgi apparatus, encoded by B3GNT3.
- Gal-Gal-Gal-Gal-Glc-Cer (homo sapiens) + UDPgalactose → Gal-Gal-Gal-Gal-Gal-Glc-Cer (homo sapiens) + H+ + UDP in the Golgi apparatus. UDP-GlcNAc:betaGal beta-1,3-N-acetylglucosaminyltransferase 3, Golgi apparatus, encoded by B3GNT3.
- galactosyl glucosyl ceramide + UDP-N-acetyl-D-galactosamine → GA2 (homo sapiens) + H+ + UDP in the Golgi apparatus. Beta-1,4 N-acetylgalactosaminyltransferase, encoded by B4GALNT1.
- GA2 (homo sapiens) + UDPgalactose → GA1 (homo sapiens) + H+ + UDP in the Golgi apparatus. Beta-1,3-galactosyltransferase 4, encoded by B3GALT4.
- CMP-N-acetylneuraminate + GA1 (homo sapiens) → CMP + GM1b (homo sapiens) + H+ in the Golgi apparatus. CMP-N-acetylneuraminate-beta-galactosamide-alpha-2,3-sialyltransferase, Golgi apparatus, encoded by ST3GAL2.
- CMP-N-acetylneuraminate + GM1b (homo sapiens) → CMP + GD1a (homo sapiens) + H+ in the Golgi apparatus. Alpha-N-acetylgalactosaminide alpha-2,6-sialyltransferase 3, encoded by (ST6GALNAC3) or (ST6GALNAC6) or (ST6GALNAC5).
- CMP-N-acetylneuraminate + GD1a (homo sapiens) → CMP + GT1aalpha (homo sapiens) + H+ in the Golgi apparatus. Alpha-N-acetylgalactosaminide alpha-2,6-sialyltransferase 2, encoded by ST6GALNAC2.
- CMP-N-acetylneuraminate + GT1aalpha (homo sapiens) → CMP + GQ1balpha (homo sapiens) + H+ in the Golgi apparatus. Alpha-N-acetylgalactosaminide alpha-2,6-sialyltransferase 2, encoded by ST6GALNAC2.
- CMP-N-acetylneuraminate + GM1b (homo sapiens) → CMP + GD1c (homo sapiens) + H+ in the Golgi apparatus. Beta-galactoside alpha-2,3-sialyltransferase, encoded by ST8SIA5.
- CMP-N-acetylneuraminate + GA2 (homo sapiens) → CMP + GM2alpha (homo sapiens) + H+ in the Golgi apparatus. Alpha-N-acetylgalactosaminide alpha-2,6-sialyltransferase 2, encoded by ST6GALNAC2.
- GM2alpha (homo sapiens) + UDPgalactose → GM1alpha (homo sapiens) + H+ + UDP in the Golgi apparatus. UDP-GlcNAc:betaGal beta-1,3-N-acetylglucosaminyltransferase 3, Golgi apparatus, encoded by B3GNT3.
- CMP-N-acetylneuraminate + GM1alpha (homo sapiens) → CMP + GD1beta (homo sapiens) + H+ in the Golgi apparatus. Alpha-N-acetylgalactosaminide alpha-2,6-sialyltransferase 2, encoded by ST6GALNAC2.
- CMP-N-acetylneuraminate + galactosyl glucosyl ceramide → CMP + ganglioside GM3 (homo sapiens) + H+ in the Golgi apparatus. Lactosylceramide alpha-2,3-sialyltransferase, Golgi apparatus, encoded by ST3GAL5.
- ganglioside GM3 (homo sapiens) + UDP-N-acetyl-D-galactosamine → ganglioside GM2 (homo sapiens) + H+ + UDP in the Golgi apparatus. Beta-1,4 N-acetylgalactosaminyltransferase, encoded by B4GALNT1.
- ganglioside GM2 (homo sapiens) + UDPgalactose → ganglioside GM1 (homo sapiens) + H+ + UDP in the Golgi apparatus. Beta-1,3-galactosyltransferase 4, encoded by B3GALT4.
- CMP-N-acetylneuraminate + ganglioside GM1 (homo sapiens) → CMP + GD1a (homo sapiens) + H+ in the Golgi apparatus. CMP-N-acetylneuraminate-beta-galactosamide-alpha-2,3-sialyltransferase, Golgi apparatus, encoded by ST3GAL2.
- CMP-N-acetylneuraminate + GD1a (homo sapiens) → CMP + GT1aalpha (homo sapiens) + H+ in the Golgi apparatus. sialytransferase 7 ((alpha-N-acetylneuraminyl 2,3-betagalactosyl-1,3)-N-acetyl galactosaminide alpha-2,6-sialytransferase) F, encoded by ST6GALNAC6.
- CMP-N-acetylneuraminate + GD1a (homo sapiens) → CMP + GT1a (homo sapiens) + H+ in the Golgi apparatus. Beta-galactoside alpha-2,3-sialyltransferase, encoded by ST8SIA5.
- CMP-N-acetylneuraminate + ganglioside GM3 (homo sapiens) → CMP + GD3 (homo sapiens) + H+ in the Golgi apparatus. Beta-galactoside alpha-2,3-sialyltransferase, encoded by ST8SIA1.
- GD3 (homo sapiens) + UDP-N-acetyl-D-galactosamine → GD2 (homo sapiens) + H+ + UDP in the Golgi apparatus. Beta-1,4 N-acetylgalactosaminyltransferase, encoded by B4GALNT1.
- GD2 (homo sapiens) + UDPgalactose → GD1b (homo sapiens) + H+ + UDP in the Golgi apparatus. Beta-1,3-galactosyltransferase 4, encoded by B3GALT4.
- CMP-N-acetylneuraminate + GD1b (homo sapiens) → CMP + GT1b (homo sapiens) + H+ in the Golgi apparatus. CMP-N-acetylneuraminate-beta-galactosamide-alpha-2,3-sialyltransferase, Golgi apparatus, encoded by ST3GAL2.
- CMP-N-acetylneuraminate + GT1b (homo sapiens) → CMP + GQ1balpha (homo sapiens) + H+ in the Golgi apparatus. sialytransferase 7 ((alpha-N-acetylneuraminyl 2,3-betagalactosyl-1,3)-N-acetyl galactosaminide alpha-2,6-sialytransferase) F, encoded by ST6GALNAC6.
- CMP-N-acetylneuraminate + GT1b (homo sapiens) → CMP + GQ1b (homo sapiens) + H+ in the Golgi apparatus. Beta-galactoside alpha-2,3-sialyltransferase, encoded by ST8SIA5.
- Acetyl-CoA + GD3 (homo sapiens) → CoA + 9-O-Acetylated GD3 (homo sapiens) in the Golgi apparatus. Ganglioside O-acetylation, encoded by SLC33A1.
- CMP-N-acetylneuraminate + GD3 (homo sapiens) → CMP + GT3 (homo sapiens) + H+ in the Golgi apparatus. Beta-galactoside alpha-2,3-sialyltransferase, encoded by ST8SIA5.
- GT3 (homo sapiens) + UDP-N-acetyl-D-galactosamine → GT2 (homo sapiens) + H+ + UDP in the Golgi apparatus. Beta-1,4 N-acetylgalactosaminyltransferase, encoded by B4GALNT1.
- GT2 (homo sapiens) + UDPgalactose → GT1c (homo sapiens) + H+ + UDP in the Golgi apparatus. Beta-1,3-galactosyltransferase 4, encoded by B3GALT4.
- CMP-N-acetylneuraminate + GT1c (homo sapiens) → CMP + GQ1c (homo sapiens) + H+ in the Golgi apparatus. Alpha-N-acetylgalactosaminide alpha-2,6-sialyltransferase 2, encoded by ST6GALNAC2.
- CMP-N-acetylneuraminate + GQ1c (homo sapiens) → CMP + GP1c (homo sapiens) + H+ in the Golgi apparatus. Alpha-N-acetylgalactosaminide alpha-2,6-sialyltransferase 2, encoded by ST6GALNAC2.
- CMP-N-acetylneuraminate + GQ1c (homo sapiens) → CMP + GP1c alpha (homo sapiens) + H+ in the Golgi apparatus. Beta-galactoside alpha-2,3-sialyltransferase, encoded by ST8SIA5.
- Acetyl-CoA + GT3 (homo sapiens) → CoA + 9-O-Acetylated GT3 (homo sapiens) in the Golgi apparatus. Ganglioside O-acetylation, encoded by SLC33A1.
- galactocerebroside (homo sapiens) + 3'-Phosphoadenylyl sulfate → H+ + Adenosine 3',5'-bisphosphate + sulfatide galactocerebroside (homo sapiens) in the Golgi apparatus. Galactosylceramide sulfotransferase, encoded by GAL3ST1.
- Acetyl-CoA + GD3 (homo sapiens) → CoA + 9-O-Acetylated GD3 (homo sapiens) in the cytosol. Ganglioside O-acetylation, encoded by SLC33A1.
- Acetyl-CoA + GT3 (homo sapiens) → CoA + 9-O-Acetylated GT3 (homo sapiens) in the cytosol. Ganglioside O-acetylation, encoded by SLC33A1.
- glucocerebroside (homo sapiens) + H2O → ceramide (homo sapiens) + D-Glucose in the cytosol. Glucosylceramidase, encoded by (GBA1) or (GBA1) or (GBA1) or (GBA1) or (GBA1).
- ATP + ceramide (homo sapiens) → ADP + Ceramide 1-phosphate + H+ in the cytosol. Ceramide kinase, encoded by (CERK) or (CERK).
- ceramide (homo sapiens) + Phosphatidylcholine (homo sapiens) → diacylglycerol (homo sapiens) + sphingomyelin (homo sapiens) in the cytosol. Sphingomyelin synthase (homo sapiens), encoded by SGMS1.
- H2O + sphingomyelin (homo sapiens) → R total + sphingosylphosphorylcholine (homo sapiens) in the cytosol. sphingomyelin deacylase, no gene assigned.
- H2O + sphingosylphosphorylcholine (homo sapiens) → Choline phosphate + H+ + Sphingosine in the cytosol. sphingomyelinase, no gene assigned.
- ATP + Sphingosine → ADP + H+ + Sphingosine 1-phosphate in the cytosol. sphingosine kinase 2 (EC 2.7.1.91), encoded by SPHK2.
- Digalactosylceramide + H2O → D-Galactose + galactocerebroside (homo sapiens) in the lysosome. galactosidase, alpha, encoded by GLA.
- galactosyl glucosyl ceramide + H2O → D-Galactose + glucocerebroside (homo sapiens) in the lysosome. Beta-galactosidase, encoded by (CTSA) and (GLB1) and (GALNS) and (NEU1) or (CTSA) and (GLB1).
- glucocerebroside (homo sapiens) + H2O → ceramide (homo sapiens) + D-Glucose in the lysosome. Glucosylceramidase, encoded by (GBA1) or (GBA1) or (GBA1) or (GBA1) or (GBA1).
- beta GalNAc globoside (homo sapiens) + H+ + UDP → globoside (homo sapiens) + UDP-N-acetyl-D-galactosamine in the lysosome. N-acetylgalactosaminidase, beta-, no gene assigned.
- alpha GalNAc globoside (homo sapiens) + H+ + UDP → globoside (homo sapiens) + UDP-N-acetyl-D-galactosamine in the lysosome. N-acetylgalactosaminidase, alpha-, encoded by NAGA.
- H2O + Sphinganine 1-phosphate → Phosphate + Sphinganine in the endoplasmic reticulum. sphingoid base-phosphate phosphatase (sphinganine 1-phosphatase), endoplasmic reticulum (EC 3.1.3, 3.1.3.-, 3.1.3.4), encoded by SGPP1.
- H2O + Sphingosine 1-phosphate → Phosphate + Sphingosine in the endoplasmic reticulum. sphingoid base-phosphate phosphatase (sphinganine 1-phosphatase), endoplasmic reticulum (EC 3.1.3.4), encoded by SGPP1.
- H+ + Palmitoyl-CoA (n-C16:0CoA) + L-Serine → 3-Dehydrosphinganine + CO2 + CoA in the cytosol. serine C-palmitoyltransferase (EC 2.3.1.50), encoded by SPTLC1 and SPTLC2.
- 3-Dehydrosphinganine + H+ + NADPH → NADP+ + Sphinganine in the cytosol. 3-Dehydrosphinganine reductase (EC 1.1.1.102), encoded by KDSR.
- R total Coenzyme A + Sphinganine → CoA + dihydroceramide (homo sapiens) + H+ in the cytosol. dihydrosphingosine N-acyltransferase, no gene assigned.
- dihydroceramide (homo sapiens) + NADP+ → ceramide (homo sapiens) + H+ + NADPH in the cytosol. dihydroceramide desaturase, encoded by (DEGS1) or (DEGS1).
- dihydroceramide (homo sapiens) + FAD → ceramide (homo sapiens) + FADH2 in the cytosol. dihydroceramide desaturase, encoded by (DEGS1) or (DEGS1).
- ATP + Sphinganine → ADP + H+ + Sphinganine 1-phosphate in the cytosol. sphingolipid long chain base kinase (sphinganine) (EC 2.7.1.91), encoded by SPHK2.
- Sphinganine 1-phosphate → Ethanolamine phosphate + Hexadecanal in the endoplasmic reticulum. Sphingosine-1-phosphate lyase 1 (EC 4.1.2.27), encoded by SGPL1.
- H2O + Sphingosine 1-phosphate → Ethanolamine phosphate + H+ + Hexadecanoate (n-C16:0) in the endoplasmic reticulum. Sphingosine-1-phosphate lyase, encoded by SGPL1.
- H2O + sphingomyelin (homo sapiens) → Choline phosphate + ceramide (homo sapiens) + H+ in the Golgi apparatus. sphingomyelin phosphodiesterase 3, neutral membrane (neutral sphingomyelinase II), encoded by (SMPD3) or (SMPD3).
- H2O + sphingomyelin (homo sapiens) → Choline phosphate + ceramide (homo sapiens) + H+ in the lysosome. sphingomyelin phosphodiesterase 3, neutral membrane (neutral sphingomyelinase II), encoded by (SMPD3) or (SMPD3).
- ceramide (homo sapiens) + UDPglucose → glucocerebroside (homo sapiens) + H+ + UDP in the endoplasmic reticulum. Ceramide glucosyltransferase, encoded by UGCG.

Subsystem: Sphingolipid Metabolism